One subsystem of Lactobacillus parabuchneri strain FAM23280 (Tjmoutinho/Lactobacillus), a genome-scale metabolic model of Lentilactobacillus parabuchneri: 4 reactions and 3 genes.
The model file names no subsystems; reactions are grouped by the subsystem or pathway that their identifiers have in BiGG, VMH, KEGG or MetaCyc, so a group may be only a fragment of its pathway.

1. rxn07266, EC 2.7.8.2
   CDPcholine + 1-Alkyl-2-acylglycerol <=> CMP + H+ + 1-Radyl-2-acyl-sn-glycero-3-phosphocholine  (cytosol)
   Genes: 152331__SBML_DOT SBML_DOT__peg_._1283

2. rxn07261, EC 2.7.8.1
   CMP + 2 H+ + Plasmenylethanolamine <=> CDPethanolamine + 1-Alkenyl-2-acylglycerol  (cytosol)
   Genes: 152331__SBML_DOT SBML_DOT__peg_._242

3. CDPethanolamine:1-alkyl-2-acylglycerol ethanolaminephosphotransferase, EC 2.7.8.1
   CDPethanolamine + 1-Alkyl-2-acylglycerol <=> CMP + 2 H+ + 1-Alkyl-2-acylglycerophosphoethanolamine  (cytosol)
   Genes: 152331__SBML_DOT SBML_DOT__peg_._242

4. CDP-choline:1-alkyl-2-acetylglycerol cholinephosphotransferase, EC 2.7.8.2
   CDPcholine + 1-Alkyl-2-acetyl-sn-glycerol <=> CMP + H+ + 2-Acetyl-1-alkyl-sn-glycero-3-phosphocholine  (cytosol)
   Genes: 152331__SBML_DOT SBML_DOT__peg_._1283

Subsystem: Ether lipid metabolism